One subsystem of GCA_023347275.1 (dienerlab/2026_strain_course), a genome-scale metabolic model of an organism or community that the file does not name: 13 reactions and 4 genes.

reaction | equation | compartment | EC | gene rule | PMID
thymidine:phosphate deoxy-alpha-D-ribosyltransferase | Phosphate + Thymidine <-> Thymine + deoxyribose-1-phosphate | cytosol | 2.4.2.2, 2.4.2.4 | CP094468_1_1813 | -
Deoxyguanosine:orthophosphate ribosyltransferase | Phosphate + Deoxyguanosine <-> Guanine + deoxyribose-1-phosphate | cytosol | 2.4.2.2, 2.4.2.4 | CP094468_1_1636 or CP094468_1_1674 or CP094468_1_1813 or CP094468_1_1819 | -
deoxyuridine:orthophosphate 2-deoxy-D-ribosyltransferase | Phosphate + Deoxyuridine <-> Uracil + deoxyribose-1-phosphate | cytosol | 2.4.2.2, 2.4.2.4 | CP094468_1_1636 or CP094468_1_1674 or CP094468_1_1813 or CP094468_1_1819 | -
Uridine:phosphate alpha-D-ribosyltransferase | Phosphate + Uridine <-> Uracil + Ribose 1-phosphate | cytosol | 2.4.2.2, 2.4.2.4 | CP094468_1_1813 | -
Cytidine:orthophosphate alpha-D-ribosyltransferase | Phosphate + Cytidine <-> Ribose 1-phosphate + Cytosine | cytosol | 2.4.2.2, 2.4.2.4 | CP094468_1_1813 | -
5-fluorouridine:phosphate alpha-D-ribosyltransferase | Ribose 1-phosphate + 5-FU <-> Phosphate + 5-Fluorouridine | cytosol | 2.4.2.3, 2.4.2.2 | CP094468_1_1813 | -
Deoxyinosine:orthophosphate ribosyltransferase | Phosphate + Deoxyinosine <-> HYXN + deoxyribose-1-phosphate | cytosol | 2.4.2.2, 2.4.2.4 | CP094468_1_1636 or CP094468_1_1674 or CP094468_1_1813 or CP094468_1_1819 | -
5-fluorodeoxyuridine:phosphate deoxy-alpha-D-ribosyltransferase | deoxyribose-1-phosphate + 5-FU <-> Phosphate + Floxuridine | cytosol | 2.4.2.2, 2.4.2.4 | CP094468_1_1813 | -
Cytidine aminohydrolase | H2O + H+ + Cytidine -> NH3 + Uridine | cytosol | 3.5.4.5 | - | -
Pyrimidine-nucleoside:orthophosphate alpha-D-ribosyltransferase | Phosphate + N-D-Ribosylpyrimidine -> H+ + Ribose 1-phosphate + Pyrimidine | cytosol | 2.4.2.2, 2.4.2.4 | CP094468_1_1813 | -
Deoxycytidine aminohydrolase | H2O + H+ + Deoxycytidine -> NH3 + Deoxyuridine | cytosol | 3.5.4.5 | - | -
5'-deoxy-5-fluorocytidine aminohydrolase | H2O + H+ + 5'-Deoxy-5-fluorocytidine -> NH3 + Doxifluridine | cytosol | 3.5.4.5 | - | -
5'-deoxy-5-fluorouridine:phosphate deoxy-alpha-D-ribosyltransferase | Phosphate + Doxifluridine <-> 5-FU + 5-Deoxyribose-1-phosphate | cytosol | 2.4.2.2, 2.4.2.4 | CP094468_1_1813 | -

Subsystem: pyrimidine deoxyribonucleosides degradation